Cardiolipin Biosynthesis CL(i-12:0/13:0/i-14:0/17:0) (SMP0228165)

Organism: Homo sapiens
Category: Metabolite Pathway / Metabolic

Description:
Cardiolipin (CL) is an important component of the inner mitochondrial membrane where it constitutes about 20% of the total lipid composition. It is essential for the optimal function of numerous enzymes that are involved in mitochondrial energy metabolism (Wikipedia). Cardiolipin biosynthesis occurs mainly in the mitochondria, but there also exists an alternative synthesis route for CDP-diacylglycerol that takes place in the endoplasmic reticulum. This second route may supplement this pathway. All membrane-localized enzymes are coloured dark green in the image. First, dihydroxyacetone phosphate (or glycerone phosphate) from glycolysis is used by the cytosolic enzyme glycerol-3-phosphate dehydrogenase [NAD(+)] to synthesize sn-glycerol 3-phosphate. Second, the mitochondrial outer membrane enzyme glycerol-3-phosphate acyltransferase esterifies an acyl-group to the sn-1 position of sn-glycerol 3-phosphate to form 1-acyl-sn-glycerol 3-phosphate (lysophosphatidic acid or LPA). Third, the enzyme 1-acyl-sn-glycerol-3-phosphate acyltransferase converts LPA into phosphatidic acid (PA or 1,2-diacyl-sn-glycerol 3-phosphate) by esterifying an acyl-group to the sn-2 position of the glycerol backbone. PA is then transferred to the inner mitochondrial membrane to continue cardiolipin synthesis. Fourth, magnesium-dependent phosphatidate cytidylyltransferase catalyzes the conversion of PA into CDP-diacylglycerol. Fifth, CDP-diacylglycerol--glycerol-3-phosphate 3-phosphatidyltransferase synthesizes phosphatidylglycerophosphate (PGP). Sixth, phosphatidylglycerophosphatase and protein-tyrosine phosphatase dephosphorylates PGP to form phosphatidylglycerol (PG). Last, cardiolipin synthase catalyzes the synthesis of cardiolipin by transferring a phosphatidyl group from a second CDP-diacylglycerol to PG. It requires a divalent metal cation cofactor.

Proteins:
Glycerol-3-phosphate dehydrogenase [NAD(+)], cytoplasmic (GPD1, P21695); 1-Acyl-sn-glycerol-3-phosphate acyltransferase epsilon (AGPAT5, Q9NUQ2); Phosphatidate cytidylyltransferase 2 (CDS2, O95674); CDP-diacylglycerol--glycerol-3-phosphate 3-phosphatidyltransferase, mitochondrial (PGS1, Q32NB8); Phosphatidylglycerophosphatase and protein-tyrosine phosphatase 1 (PTPMT1, Q8WUK0); Cardiolipin synthase (CRLS1, Q9UJA2); Glycerol-3-phosphate acyltransferase

Genes in the diagram:
GPAM

Metabolites:
Coenzyme A; Cytidine monophosphate; Cytidine triphosphate; Dihydroxyacetone phosphate; Glycerol 3-phosphate; Hydrogen Ion; Isododecanoyl-CoA; LysoPA(i-12:0/0:0); NAD; NADH; PG(16:0/16:0); Phosphate; Pyrophosphate; Tridecanoyl-CoA; Water

Reactions among these elements:
1. Dihydroxyacetone phosphate + NADH => Glycerol 3-phosphate + NAD; catalysed by Glycerol-3-phosphate dehydrogenase [NAD(+)], cytoplasmic (GPD1)
2. Isododecanoyl-CoA + Glycerol 3-phosphate => Coenzyme A + LysoPA(i-12:0/0:0); catalysed by Glycerol-3-phosphate acyltransferase (GPAM)

References:
PMID 16678169, PMID 21173190, PMID 22409430, PMID 16460752, PMID 24549054, PMID 7772607, PMID 14702039, PMID 17974005